Carbon fixation in photosynthetic organisms - Ketogulonicigenium vulgare WSH-001
KEGG pathway kvl00710
Organism: Ketogulonicigenium vulgare WSH-001 (Prokaryotes > Bacteria > Alphaproteobacteria > Ketogulonicigenium)
The steps and any description are KEGG's general ones. This genome's genes are matched to them by orthology.
Class: Metabolism > Energy metabolism

[CAM (Crassulacean acid metabolism), light (module M00169, complete in this genome)]
Step 1: (S)-Malate <=> Pyruvate + CO2. (S)-Malate + NADP+ <=> Pyruvate + CO2 + NADPH + H+ (R00216, EC 1.1.1.40). Catalysed by malate dehydrogenase (oxaloacetate-decarboxylating)(NADP+): KVU_PB0117.
Step 2: Pyruvate => Phosphoenolpyruvate. ATP + Pyruvate + Orthophosphate <=> AMP + Phosphoenolpyruvate + Diphosphate (R00206, EC 2.7.9.1). Catalysed by pyruvate, orthophosphate dikinase: ppdK (KVU_0505).

[Reductive pentose phosphate cycle (Calvin cycle) (module M00165, partly present)]
Step 1: CO2 + D-Ribulose 1,5-bisphosphate => 3-Phospho-D-glycerate. Reaction R00024. No gene is listed for this step.
Step 2: 3-Phospho-D-glycerate => 3-Phospho-D-glyceroyl phosphate. ATP + 3-Phospho-D-glycerate <=> ADP + 3-Phospho-D-glyceroyl phosphate (R01512, EC 2.7.2.3). Catalysed by phosphoglycerate kinase: pgk (KVU_0672).
Step 3: 3-Phospho-D-glyceroyl phosphate => D-Glyceraldehyde 3-phosphate. D-Glyceraldehyde 3-phosphate + Orthophosphate + NAD+ <=> 3-Phospho-D-glyceroyl phosphate + NADH + H+ (R01061, EC 1.2.1.12). Catalysed by glyceraldehyde 3-phosphate dehydrogenase (phosphorylating): gapB (KVU_1674).
Step 4: D-Glyceraldehyde 3-phosphate <=> Glycerone phosphate (R01015, EC 5.3.1.1). Catalysed by triosephosphate isomerase (TIM): tpiA (KVU_0894).
Step 5: D-Glyceraldehyde 3-phosphate + Glycerone phosphate => D-Fructose 1,6-bisphosphate. D-Fructose 1,6-bisphosphate <=> Glycerone phosphate + D-Glyceraldehyde 3-phosphate (R01068, EC 4.1.2.13). Catalysed by fructose-bisphosphate aldolase, class I: fbaB (KVU_0671).
Step 6: D-Fructose 1,6-bisphosphate => D-Fructose 6-phosphate. D-Fructose 1,6-bisphosphate + H2O <=> D-Fructose 6-phosphate + Orthophosphate (R00762, EC 3.1.3.11). Catalysed by fructose-1,6-bisphosphatase II / sedoheptulose-1,7-bisphosphatase: glpX (KVU_1985).
Step 7: D-Fructose 6-phosphate + D-Glyceraldehyde 3-phosphate <=> D-Erythrose 4-phosphate + D-Xylulose 5-phosphate (R01067, EC 2.2.1.1). Catalysed by transketolase: tktA (KVU_1671).
Step 8: D-Erythrose 4-phosphate + Glycerone phosphate => Sedoheptulose 1,7-bisphosphate. Sedoheptulose 1,7-bisphosphate <=> Glycerone phosphate + D-Erythrose 4-phosphate (R01829, EC 4.1.2.13). Catalysed by fructose-bisphosphate aldolase, class I: fbaB.
Step 9: From the product of step 7: D-Erythrose 4-phosphate + D-Fructose 6-phosphate => Sedoheptulose 7-phosphate + D-Glyceraldehyde 3-phosphate. Sedoheptulose 7-phosphate + D-Glyceraldehyde 3-phosphate <=> D-Erythrose 4-phosphate + D-Fructose 6-phosphate (R08575, EC 2.2.1.2). Catalysed by transaldolase: KVU_1236.
Step 10: From the product of step 8: Sedoheptulose 1,7-bisphosphate => Sedoheptulose 7-phosphate. Sedoheptulose 1,7-bisphosphate + H2O <=> Sedoheptulose 7-phosphate + Orthophosphate (R01845, EC 3.1.3.11, 3.1.3.37). Catalysed by fructose-1,6-bisphosphatase II / sedoheptulose-1,7-bisphosphatase: glpX.
Step 11: Sedoheptulose 7-phosphate + D-Glyceraldehyde 3-phosphate <=> D-Ribose 5-phosphate + D-Xylulose 5-phosphate (R01641, EC 2.2.1.1). Catalysed by transketolase: tktA.
Step 12: D-Ribose 5-phosphate <=> D-Ribulose 5-phosphate (R01056, EC 5.3.1.6). Catalysed by ribose 5-phosphate isomerase A: rpiA (KVU_0356).
Step 13: From the product of step 11: D-Xylulose 5-phosphate => D-Ribulose 5-phosphate. D-Ribulose 5-phosphate <=> D-Xylulose 5-phosphate (R01529, EC 5.1.3.1). Catalysed by ribulose-phosphate 3-epimerase: cbbE (KVU_2194).
Step 14: D-Ribulose 5-phosphate => D-Ribulose 1,5-bisphosphate. Reaction R01523. No gene is listed for this step.

[Further reactions]
* Oxaloacetate => (S)-Malate. (S)-Malate + NAD+ <=> Oxaloacetate + NADH + H+ (R00342, EC 1.1.1.37). Catalysed by malate dehydrogenase: mdh (KVU_2458).
* Oxaloacetate => Phosphoenolpyruvate. ATP + Oxaloacetate <=> ADP + Phosphoenolpyruvate + CO2 (R00341, EC 4.1.1.49). Catalysed by phosphoenolpyruvate carboxykinase (ATP): pckA (KVU_2567).

[Modules complete in this genome]
* CAM (Crassulacean acid metabolism), light (M00169)
